One subsystem of Path2Models BMID000000140335, a genome-scale metabolic model of Prochlorococcus marinus (strain SARG / CCMP1375 / SS120): 8 reactions and 6 genes.
The model assigns no subsystems; reactions are grouped by the KEGG pathway of their KEGG reaction, so a group may be only a fragment of its pathway. Arrows are two-way because the pipeline did not curate directions.

1. R07765, EC 1.3.1.93
   H(+) + NADH(2-) + (2E)-Octadecenoyl-[acp] <-> Octadecanoyl-[acyl-carrier protein] + NAD(+)  (intracellular)
   Genes: Pro0314

2. Acyl-[acyl-carrier-protein],hydrogen-donor:oxygen oxidoreductase, EC 1.14.19.2
   Oleoyl-[acyl-carrier protein] + 2 H2O + an oxidized electron acceptor <-> Octadecanoyl-[acyl-carrier protein] + AH2 + dioxygen  (intracellular)
   Genes: Pro1833

3. steroyl-CoA,hydrogen-donor:oxygen oxidoreductase, EC 1.14.19.1
   2 H(+) + 2 ferrocytochrome b5 + stearoyl-CoA(4-) + dioxygen <-> 2 ferricytochrome b5 + 2 H2O + oleoyl-CoA(4-)  (intracellular)
   Genes: Pro1833

4. R07764, EC 4.2.1.134
   H2O + (2E)-Octadecenoyl-[acp] <-> 3-Hydroxyoctadecanoyl-[acp]  (intracellular)
   Genes: Pro1417

5. R07763, EC 1.1.1.100
   H(+) + 3-Oxostearoyl-[acp] + NADPH <-> 3-Hydroxyoctadecanoyl-[acp] + NADP(+)  (intracellular)
   Genes: Pro0452

6. R07759, EC 1.1.1.-, 1.1.1.211, 1.1.1.330
   H(+) + 3-oxooctadecanoyl-CoA(4-) + NADPH <-> 3-hydroxyoctadecanoyl-CoA(4-) + NADP(+)  (intracellular)
   Genes: Pro0452

7. R07762, EC 2.3.1.179, 2.3.1.199, 2.3.1.41
   CO(2) + 3-Oxostearoyl-[acp] + holo-[acyl-carrier protein] <-> carboxyacetyl-[acyl-carrier protein] + palmitoyl-[acyl-carrier protein]  (intracellular)
   Genes: Pro1769

8. Palmitoyl-CoA hydrolase, EC 3.1.2.2, 3.1.2.22
   H2O + palmitoyl-CoA <-> H(+) + palmitate + CoA  (intracellular)
   Genes: Pro0399

Genes: Pro0314, Pro1417, Pro1769, Pro0452, Pro1833, Pro0399

Subsystem: Biosynthesis of unsaturated fatty acids